One subsystem of Generated by homology with MetaCyc database (JunGeng/Microbiota-D3), a genome-scale metabolic model of Bacteroides caccae: 3 reactions and 4 genes.

1. homoserine O-succinyltransferase, EC 2.3.1.46
   L-homoserine + succinyl-CoA → coenzyme A + O-succinyl-L-homoserine  (system)
   Genes: WP_005678254.1
   Rhea 22009; KEGG R01777

2. cob(I)alamin-dependent methionine synthase, EC 2.1.1.13
   5-METHYL-THF-GLU-N + L-homocysteine → L-methionine + H4PteGlun  (system)
   Genes: WP_005677729.1 or WP_005677798.1
   Rhea 11173; KEGG R00946

3. 2-iminopropanoate deaminase, EC 3.5.99.10
   2-iminopropanoate + H2O → ammonium + pyruvate  (system)
   Genes: WP_005678164.1
   Rhea 18614

Genes: WP_005678254.1, WP_005677729.1, WP_005677798.1, WP_005678164.1

Subsystem: L-methionine biosynthesis I